One subsystem of Path2Models BMID000000142004, a genome-scale metabolic model of Mycobacterium leprae (strain TN): 14 reactions and 13 genes.
The model assigns no subsystems; reactions are grouped by the KEGG pathway of their KEGG reaction, so a group may be only a fragment of its pathway. Arrows are two-way because the pipeline did not curate directions.

1. Acetyl-CoA:acetyl-CoA C-acetyltransferase, EC 2.3.1.16, 2.3.1.9
   CoA + acetoacetyl-CoA(4-) <-> 2 acetyl-CoA(4-)  (intracellular)
   Genes: ML1158 or ML2162 or ML2564

2. 1-Deoxy-D-xylulose-5-phosphate pyruvate-lyase (carboxylating), EC 2.2.1.7
   H(+) + pyruvate + D-glyceraldehyde 3-phosphate <-> CO(2) + 1-deoxy-D-xylulose 5-phosphate(2-)  (intracellular)
   Genes: ML1038

3. 1-Deoxy-D-xylulose-5-phosphate isomeroreductase, EC 1.1.1.267
   H(+) + NADPH + 1-deoxy-D-xylulose 5-phosphate(2-) <-> 2-C-methyl-D-erythritol 4-phosphate(2-) + NADP(+)  (intracellular)
   Genes: ML1583

4. CTP: 2-C-Methyl-D-erythritol 4-phosphate cytidylyltransferase, EC 2.7.7.60
   H(+) + diphosphate(3-) + 4-CDP-2-C-methyl-D-erythritol(2-) <-> H(+) + 2-C-methyl-D-erythritol 4-phosphate(2-) + CTP(3-)  (intracellular)
   Genes: ML0321

5. dimethyallyl diphosphate:NADP+ oxidoreductase, EC 1.17.1.2
   Dimethylallyl diphosphate + H2O + NADP(+) <-> H(+) + NADPH + 1-hydroxy-2-methyl-2-(E)-butenyl 4-diphosphate  (intracellular)
   Genes: ML1938

6. (E)-4-hydroxy-3-methylbut-2-en-1-yl-diphosphate:oxidized ferredoxin oxidoreductase (hydrating), EC 1.17.7.1
   H(+) + 2-C-methyl-D-erythritol 2,4-cyclic diphosphate(2-) + 2 reduced ferredoxin <-> 2 oxidized ferredoxin + H2O + 1-hydroxy-2-methyl-2-(E)-butenyl 4-diphosphate  (intracellular)
   Genes: ML1581

7. R08210, EC 1.17.1.2
   Dimethylallyl diphosphate + H2O + NAD(+) <-> H(+) + NADH(2-) + 1-hydroxy-2-methyl-2-(E)-butenyl 4-diphosphate  (intracellular)
   Genes: ML1938

8. isopentenyl-diphosphate:NAD(P)+ oxidoreductase, EC 1.17.1.2
   H2O + NADP(+) + Isopentenyl diphosphate <-> H(+) + NADPH + 1-hydroxy-2-methyl-2-(E)-butenyl 4-diphosphate  (intracellular)
   Genes: ML1938

9. isopentenyl-diphosphate:NAD+ oxidoreductase, EC 1.17.1.2
   H2O + NAD(+) + Isopentenyl diphosphate <-> H(+) + NADH(2-) + 1-hydroxy-2-methyl-2-(E)-butenyl 4-diphosphate  (intracellular)
   Genes: ML1938

10. ATP:4-(Cytidine 5'-diphospho)-2-C-methyl-D-erythritol 2-phosphotransferase, EC 2.7.1.148
   H(+) + 4-CDP-2-C-methyl-D-erythritol 2-phosphate + ADP <-> 4-CDP-2-C-methyl-D-erythritol(2-) + ATP  (intracellular)
   Genes: ML0242

11. 2-Phospho-4-(cytidine 5'-diphospho)-2-C-methyl-D-erythritol CMP-lyase (cyclizing), EC 4.6.1.12
   4-CDP-2-C-methyl-D-erythritol 2-phosphate <-> 2-C-methyl-D-erythritol 2,4-cyclic diphosphate(2-) + CMP  (intracellular)
   Genes: ML0322

12. Z-farnesyl diphosphate synthase, EC 2.5.1.68
   3 H(+) + Geranyl diphosphate + Isopentenyl diphosphate <-> diphosphate(3-) + (2Z,6E)-Farnesyl diphosphate  (intracellular)
   Genes: ML2467

13. (2Z,6E)-farnesyl-diphosphate:isopentenyl-diphosphate farnesylcistransferase (adding 7 isopentenyl units), EC 2.5.1.86
   7 Isopentenyl diphosphate + (2Z,6E)-Farnesyl diphosphate <-> 7 diphosphate(3-) + ω, mono-trans,octa-cis-decaprenyl diphosphate  (intracellular)
   Genes: ML0634

14. (2E,6E)-farnesyl-diphosphate:isopentenyl-diphosphate farnesyltranstransferase (adding 4 isopentenyl units), EC 2.5.1.30
   Farnesyl diphosphate + 4 Isopentenyl diphosphate <-> 4 diphosphate(3-) + all-trans-Heptaprenyl diphosphate  (intracellular)
   Genes: ML2277

Genes: ML1158, ML2162, ML2564, ML1038, ML1583, ML0321, ML0242, ML0322, ML1581, ML1938, ML2467, ML2277, ML0634

Subsystem: Terpenoid backbone biosynthesis